Pathway: Arginine and proline metabolism - Sinorhizobium meliloti 2011
KEGG pathway smel00330
Organism: Sinorhizobium meliloti 2011 (Prokaryotes > Bacteria > Alphaproteobacteria > Sinorhizobium)
Genes are placed on KEGG's reference pathway by orthology. The organism may not use every step.
Class: Metabolism > Amino acid metabolism

Proline biosynthesis, glutamate => proline (module M00015, complete in this genome):
1. L-Glutamate => L-Glutamyl 5-phosphate. ATP + L-Glutamate <=> ADP + L-Glutamyl 5-phosphate (R00239, EC 2.7.2.11). Catalysed by glutamate 5-kinase: proB2 (SM2011_c03252), proB1 (SM2011_c03776).
2. L-Glutamyl 5-phosphate => L-Glutamate 5-semialdehyde. L-Glutamate 5-semialdehyde + Orthophosphate + NADP+ <=> L-Glutamyl 5-phosphate + NADPH + H+ (R03313, EC 1.2.1.41). Catalysed by glutamate-5-semialdehyde dehydrogenase: proA (SM2011_c03777).
3. L-Glutamate 5-semialdehyde <=> (S)-1-Pyrroline-5-carboxylate. L-Glutamate 5-semialdehyde <=> (S)-1-Pyrroline-5-carboxylate + H2O (R03314). Non-enzymatic.
4. (S)-1-Pyrroline-5-carboxylate <=> L-Proline. L-Proline + NADP+ <=> (S)-1-Pyrroline-5-carboxylate + NADPH + H+ (R01251, EC 1.5.1.2). Catalysed by pyrroline-5-carboxylate reductase: SM2011_b20003, proC (SM2011_c02677).

Polyamine biosynthesis, arginine => ornithine => putrescine (module M00134, complete in this genome):
1. L-Arginine => L-Ornithine. L-Arginine + H2O <=> L-Ornithine + Urea (R00551, EC 3.5.3.1). Catalysed by arginase: argI1 (SM2011_c03091), SM2011_a1711.
2. L-Ornithine => Putrescine. L-Ornithine <=> Putrescine + CO2 (R00670, EC 4.1.1.17). Catalysed by ornithine decarboxylase: SM2011_a0680, SM2011_c02983.

Proline degradation, proline => glutamate (module M00970, complete in this genome):
1. L-Proline => (S)-1-Pyrroline-5-carboxylate. L-Proline + Quinone <=> (S)-1-Pyrroline-5-carboxylate + Hydroquinone (R01253, EC 1.5.5.2). Catalysed by RHH-type transcriptional regulator, proline utilization regulon repressor / proline dehydrogenase / delta 1-pyrroline-5-carboxylate dehydrogenase: putA (SM2011_c02181).
2. (S)-1-Pyrroline-5-carboxylate <=> L-Glutamate 5-semialdehyde. L-Glutamate 5-semialdehyde <=> (S)-1-Pyrroline-5-carboxylate + H2O (R03314). Non-enzymatic.
3. L-Glutamate 5-semialdehyde => L-Glutamate. L-Glutamate 5-semialdehyde + NADP+ + H2O <=> L-Glutamate + NADPH + H+ (R13148, EC 1.2.1.88). Catalysed by RHH-type transcriptional regulator, proline utilization regulon repressor / proline dehydrogenase / delta 1-pyrroline-5-carboxylate dehydrogenase: putA.

Polyamine biosynthesis, arginine => agmatine => putrescine => spermidine (module M00133, partly present):
1. L-Arginine => Agmatine. L-Arginine <=> Agmatine + CO2 (R00566, EC 4.1.1.19). Catalysed by arginine decarboxylase: SM2011_a0682.
2. Agmatine => Putrescine. Agmatine + H2O <=> Putrescine + Urea (R01157, EC 3.5.3.11). Catalysed by agmatinase: speB (SM2011_c01802).
3. New starting compound: S-Adenosyl-L-methionine => S-Adenosylmethioninamine. Reaction R00178. No gene is listed for this step.
4. S-Adenosylmethioninamine + Putrescine => Spermidine. Reaction R01920. No gene is listed for this step.

Further reactions:
  N4-Acetylaminobutanal => 4-Acetamidobutanoate. N4-Acetylaminobutanal + NAD+ + H2O <=> 4-Acetamidobutanoate + NADH + H+ (R05050, EC 1.2.1.3). Catalysed by aldehyde dehydrogenase (NAD+): SM2011_b21301, puuC (SM2011_c01971), SM2011_a1844.
  gamma-L-Glutamylputrescine => gamma-Glutamyl-gamma-aminobutyraldehyde. gamma-L-Glutamylputrescine + H2O + Oxygen <=> gamma-Glutamyl-gamma-aminobutyraldehyde + Ammonia + Hydrogen peroxide (R07415, EC 1.4.3.-). Catalysed by gamma-glutamylputrescine oxidase: ordL (SM2011_c00761), puuB (SM2011_c01972), SM2011_c03132.
  (S)-1-Pyrroline-5-carboxylate <=> L-Proline. L-Proline + NAD+ <=> (S)-1-Pyrroline-5-carboxylate + NADH + H+ (R01248, EC 1.5.1.2). Catalysed by pyrroline-5-carboxylate reductase: SM2011_b20003, proC.
  4-Guanidinobutanamide => 4-Guanidinobutanoate. 4-Guanidinobutanamide + H2O <=> 4-Guanidinobutanoate + Ammonia (R03180, EC 3.5.1.4). Catalysed by amidase: SM2011_a2363, SM2011_a1377.
  Octopine => L-Arginine. Octopine + H2O + Acceptor <=> L-Arginine + Pyruvate + Reduced acceptor (R12707). Catalysed by octopine oxidase subunit A: SM2011_a2225; octopine oxidase subunit B: SM2011_a2223.
  L-Arginine => 5-Guanidino-2-oxopentanoate. L-Arginine + Pyruvate <=> 5-Guanidino-2-oxopentanoate + L-Alanine (R08197, EC 2.6.1.84). Catalysed by arginine:pyruvate transaminase: aspC (SM2011_c02262).
  4-Aminobutyraldehyde => 4-Aminobutanoate. 4-Aminobutyraldehyde + NADP+ + H2O <=> 4-Aminobutanoate + NADPH + H+ (R01986, EC 1.2.1.3). Catalysed by aldehyde dehydrogenase (NAD+): SM2011_b21301, puuC, SM2011_a1844.
  4-Aminobutyraldehyde => 4-Aminobutanoate. 4-Aminobutyraldehyde + NAD+ + H2O <=> 4-Aminobutanoate + NADH + H+ (R02549, EC 1.2.1.19, 1.2.1.3). Catalysed by aldehyde dehydrogenase (NAD+): SM2011_b21301, puuC, SM2011_a1844; aminobutyraldehyde dehydrogenase: SM2011_c01656.
  Putrescine => 4-Aminobutyraldehyde. Putrescine + Pyruvate <=> 4-Aminobutyraldehyde + L-Alanine (R08714, EC 2.6.1.113). Catalysed by putrescine---pyruvate transaminase: SM2011_a1855.
  Carboxyspermidine => Spermidine. Carboxyspermidine <=> Spermidine + CO2 (R09081, EC 4.1.1.96). Catalysed by carboxynorspermidine decarboxylase: nspC (SM2011_b21631).
  Creatinine <=> Creatine. Creatinine + H2O <=> Creatine (R01884, EC 3.5.2.10). Catalysed by creatinine amidohydrolase: SM2011_c02977.
  Creatinine => N-Methylhydantoin. Creatinine + H2O <=> N-Methylhydantoin + Ammonia (R02922, EC 3.5.4.21). Catalysed by cytosine/creatinine deaminase: SM2011_b20128, codA (SM2011_a2371).
  L-Glutamate 5-semialdehyde => L-Glutamate. L-Glutamate 5-semialdehyde + NAD+ + H2O <=> L-Glutamate + NADH + H+ (R00245, EC 1.2.1.88). Catalysed by RHH-type transcriptional regulator, proline utilization regulon repressor / proline dehydrogenase / delta 1-pyrroline-5-carboxylate dehydrogenase: putA.
  (S)-1-Pyrroline-5-carboxylate => L-Glutamate. (S)-1-Pyrroline-5-carboxylate + NAD+ + 2 H2O <=> L-Glutamate + NADH + H+ (R00707, EC 1.2.1.88). Catalysed by RHH-type transcriptional regulator, proline utilization regulon repressor / proline dehydrogenase / delta 1-pyrroline-5-carboxylate dehydrogenase: putA.
  L-1-Pyrroline-3-hydroxy-5-carboxylate => Hydroxyproline. Hydroxyproline + NAD+ <=> L-1-Pyrroline-3-hydroxy-5-carboxylate + NADH + H+ (R03291, EC 1.5.1.2). Catalysed by pyrroline-5-carboxylate reductase: SM2011_b20003, proC.
  L-1-Pyrroline-3-hydroxy-5-carboxylate => Hydroxyproline. Hydroxyproline + NADP+ <=> L-1-Pyrroline-3-hydroxy-5-carboxylate + NADPH + H+ (R03293, EC 1.5.1.2). Catalysed by pyrroline-5-carboxylate reductase: SM2011_b20003, proC.
  L-4-Hydroxyglutamate semialdehyde => L-erythro-4-Hydroxyglutamate. L-erythro-4-Hydroxyglutamate + NADH + H+ <=> L-4-Hydroxyglutamate semialdehyde + NAD+ + H2O (R05051, EC 1.2.1.88). Catalysed by RHH-type transcriptional regulator, proline utilization regulon repressor / proline dehydrogenase / delta 1-pyrroline-5-carboxylate dehydrogenase: putA.
  L-erythro-4-Hydroxyglutamate => (4R)-4-Hydroxy-2-oxoglutarate. L-erythro-4-Hydroxyglutamate + 2-Oxoglutarate <=> (4R)-4-Hydroxy-2-oxoglutarate + L-Glutamate (R05052, EC 2.6.1.1). Catalysed by aspartate aminotransferase: aatB (SM2011_c04386), aatA (SM2011_c01578).
  L-erythro-4-Hydroxyglutamate => (4R)-4-Hydroxy-2-oxoglutarate. D-Aspartate + (4R)-4-Hydroxy-2-oxoglutarate <=> Oxaloacetate + L-erythro-4-Hydroxyglutamate (R05053, EC 2.6.1.21). Catalysed by D-alanine transaminase: SM2011_a0093, SM2011_c01047.
  L-1-Pyrroline-3-hydroxy-5-carboxylate => L-erythro-4-Hydroxyglutamate. L-1-Pyrroline-3-hydroxy-5-carboxylate + NAD+ + 2 H2O <=> L-erythro-4-Hydroxyglutamate + NADH + H+ (R04444, EC 1.2.1.88). Catalysed by RHH-type transcriptional regulator, proline utilization regulon repressor / proline dehydrogenase / delta 1-pyrroline-5-carboxylate dehydrogenase: putA.
  L-1-Pyrroline-3-hydroxy-5-carboxylate => L-erythro-4-Hydroxyglutamate. L-1-Pyrroline-3-hydroxy-5-carboxylate + NADP+ + 2 H2O <=> L-erythro-4-Hydroxyglutamate + NADPH + H+ (R04445, EC 1.2.1.88). Catalysed by RHH-type transcriptional regulator, proline utilization regulon repressor / proline dehydrogenase / delta 1-pyrroline-5-carboxylate dehydrogenase: putA.
  L-Ornithine <=> L-Proline. L-Ornithine <=> L-Proline + Ammonia (R00671, EC 4.3.1.12). Catalysed by ornithine cyclodeaminase: ocd (SM2011_b21494).
  Peptide => L-Proline. Peptide + H2O <=> L-Proline + Peptide (R00135, EC 3.4.11.5). Catalysed by proline iminopeptidase: pip1 (SM2011_c02547), pip3 (SM2011_c04033).
  trans-3-Hydroxy-L-proline => 1-Pyrroline-2-carboxylate. trans-3-Hydroxy-L-proline <=> 1-Pyrroline-2-carboxylate + H2O (R04374, EC 4.2.1.77). Catalysed by trans-L-3-hydroxyproline dehydratase: SM2011_b20270.
  Carboxynorspermidine => Norspermidine. Carboxynorspermidine <=> Norspermidine + CO2 (R09082, EC 4.1.1.96). Catalysed by carboxynorspermidine decarboxylase: nspC.
  cis-3-Hydroxy-L-proline => 1-Pyrroline-2-carboxylate. cis-3-Hydroxy-L-proline <=> 1-Pyrroline-2-carboxylate + H2O (R11625, EC 4.2.1.171). Catalysed by cis-L-3-hydroxyproline dehydratase: SM2011_b20269.

Modules complete in this genome:
  Polyamine biosynthesis, arginine => ornithine => putrescine (M00134)
  Proline biosynthesis, glutamate => proline (M00015)
  Proline degradation, proline => glutamate (M00970)
